Generated from BioCyc Pathway/Genome Database (SystemsBioinformatics/pub-data), a genome-scale metabolic model of an organism or community that the file does not name: subsystems with one or two reactions (part 2 of 3)
The model file names no subsystems; reactions are grouped by the subsystem or pathway that their identifiers have in BiGG, VMH, KEGG or MetaCyc, so a group may be only a fragment of its pathway.

One carbon pool by folate
1. 5,6,7,8-Tetrahydrofolate:NADP+ oxidoreductase, EC 1.5.1.3
   7,8-dihydrofolate monoglutamate + NADPH + H+ -> tetrahydropteroyl mono-L-glutamate + NADP+  (CCO-CYTOSOL)
   Genes: BP3155
   Note: BIOCYC: RXN-19329

pyrimidine deoxyribonucleotide phosphorylation
1. ATP:CMP phosphotransferase, EC 2.7.4.13, 2.7.4.14, 2.7.4.25
   dCMP + ATP -> dCDP + ADP  (CCO-CYTOSOL)
   Genes: BP0949
   Note: BIOCYC: RXN-7913

colanic acid building blocks biosynthesis
1. D-Mannose 6-phosphate 1,6-phosphomutase, EC 5.4.2.8
   alpha-D-mannose 1-phosphate <-> D-mannopyranose 6-phosphate  (CCO-CYTOSOL)
   Genes: (BP1970) or (BP3141)
   Note: BIOCYC: PHOSMANMUT-RXN

CMP phosphorylation
1. ATP:CMP phosphotransferase, EC 2.7.4.14, 2.7.4.25
   CMP + ATP <-> CDP + ADP  (CCO-CYTOSOL)
   Genes: BP0949
   Note: BIOCYC: RXN-11832
2. ATP:nucleoside-diphosphate phosphatransferase, EC 2.7.4.6
   CDP + ATP -> CTP + ADP  (CCO-CYTOSOL)
   Genes: BP2202
   Note: BIOCYC: CDPKIN-RXN

L-tyrosine degradation I
1. 4-Fumarylacetoacetate fumarylhydrola, EC 3.7.1.2
   4-fumaryl-acetoacetate + H2O <-> fumarate + acetoacetate + H+  (CCO-CYTOSOL)
   Genes: BP3135
   Note: BIOCYC: FUMARYLACETOACETASE-RXN
2. Homogentisate:oxygen 1,2-oxidoreductase (decyclizing), EC 1.13.11.5
   homogentisate + oxygen -> 4-maleyl-acetoacetate + H+  (CCO-CYTOSOL)
   Genes: BP3134
   Note: BIOCYC: HOMOGENTISATE-12-DIOXYGENASE-RXN

TYRSYN, COMPLETE-ARO-PWY
1. Prephenate:NAD+ oxidoreductase(decarboxylating), EC 1.3.1.12
   prephenate + NAD+ -> 4-hydroxyphenylpyruvate + CO2 + NADH  (CCO-CYTOSOL)
   Genes: BP0947
   Note: BIOCYC: PREPHENATEDEHYDROG-RXN

TYRSYN, PHESYN, COMPLETE-ARO-PWY
1. Chorismate pyruvatemutase, EC 5.4.99.5
   chorismate -> prephenate  (CCO-CYTOSOL)
   Genes: BP0946
   Note: BIOCYC: CHORISMATEMUT-RXN

PRPP biosynthesis
1. ATP:D-ribose-5-phosphate pyrophosphotransferase, EC 2.7.6.1
   D-ribose 5-phosphate + ATP -> 5-phospho-alpha-D-ribose 1-diphosphate + AMP + H+  (CCO-CYTOSOL)
   Genes: BP3125
   Note: BIOCYC: PRPPSYN-RXN

L-cysteine biosynthesis II (tRNA-dependent)
1. RXN-16637, EC 3.1.1.29
   an L-cysteinyl-[tRNACys] + H2O <-> a tRNACys + L-cysteine + H+  (CCO-CYTOSOL)
   Genes: BP3123
   Note: BIOCYC: RXN-16637

ubiquinol-10 biosynthesis (prokaryotic)
1. 3-demethylubiquinone-10 3-O-methyltransferase, EC 2.1.1.64
   3-demethylubiquinol-10 + S-adenosyl-L-methionine -> ubiquinol-10 + S-adenosyl-L-homocysteine + H+  (CCO-CYTOSOL)
   Genes: BP0942
   Note: BIOCYC: RXN-9237

PWY-5041, SAM-PWY, PWY-6151
1. ATP:L-methione S-adenosyltransferase, EC 2.5.1.6
   L-methionine + H2O + ATP -> phosphate + S-adenosyl-L-methionine + diphosphate  (CCO-CYTOSOL)
   Genes: BP3071
   Note: BIOCYC: S-ADENMETSYN-RXN

ubiquinol-7 biosynthesis (prokaryotic)
1. 3-demethylubiquinone-7 3-O-methyltransferase, EC 2.1.1.64
   3-demethylubiquinol-7 + S-adenosyl-L-methionine -> ubiquinol-7 + S-adenosyl-L-homocysteine + H+  (CCO-CYTOSOL)
   Genes: BP0942
   Note: BIOCYC: RXN-9229

PROUT-PWY, ARGASEDEG-PWY
1. L-Glutamate 5-semialdehyde:NAD+ oxidoreductase, EC 1.2.1.88
   L-glutamate-5-semialdehyde + H2O + NAD+ -> NADH + 2 H+ + L-glutamate  (CCO-CYTOSOL)
   Genes: (BP2749) or (BP0429)
   Note: BIOCYC: RXN-14116

S-adenosyl-L-methionine cycle II
1. S-Adenosyl-L-homocysteine hydrolase, EC 3.3.1.1
   S-adenosyl-L-homocysteine + H2O -> L-homocysteine + adenosine  (CCO-CYTOSOL)
   Genes: BP3068
   Note: BIOCYC: ADENOSYLHOMOCYSTEINASE-RXN

PROUT-PWY, ARG-PRO-PWY, PROSYN-PWY, PWY-3341, CITRULBIO-PWY
1. L-glutamate 5-semialdehyde dehydratase (spontaneous)
   (S)-1-pyrroline-5-carboxylate + H2O + H+ <-> L-glutamate-5-semialdehyde  (CCO-CYTOSOL)
   Note: BIOCYC: SPONTPRO-RXN

ubiquinol-6 biosynthesis from 4-aminobenzoate (yeast)
1. 3-demethylubiquinol-6 3-O-methyltransferase, EC 2.1.1.64
   3-demethylubiquinol-6 + S-adenosyl-L-methionine -> ubiquinol-6 + S-adenosyl-L-homocysteine + H+  (CCO-CYTOSOL)
   Genes: BP0942
   Note: BIOCYC: RXN3O-102

Alanine, aspartate and glutamate metabolism
1. L-1-Pyrroline-5-carboxylate:NAD+ oxidoreductase
   (S)-1-pyrroline-5-carboxylate + 2 H2O + NAD+ -> NADH + H+ + L-glutamate  (CCO-CYTOSOL)
   Genes: (BP2749) or (BP0429)
   Note: BIOCYC: PYRROLINECARBDEHYDROG-RXN
2. L-Aspartate racemase, EC 5.1.1.13
   L-aspartate -> D-aspartate  (CCO-CYTOSOL)
   Genes: BP0053
   Note: BIOCYC: ASPARTATE-RACEMASE-RXN

hypoglycin biosynthesis
1. RXN-9157, EC 2.3.2.2
   hypoglycin A + glutathione -> hypoglycin B + L-cysteinylglycine  (CCO-CYTOSOL)
   Genes: (BP0252) or (BP3052)
   Note: BIOCYC: RXN-9157

superpathway of fucose and rhamnose degradation
1. (S)-lactaldehyde:NAD+ oxidoreductase, EC 1.2.1.22
   (S)-lactaldehyde + H2O + NAD+ <-> (S)-lactate + NADH + 2 H+  (CCO-CYTOSOL)
   Genes: (BP2157) or (BP0360)
   Note: BIOCYC: LACTALDDEHYDROG-RXN

Calvin-Benson-Bassham cycle
1. D-fructose 1,6-diphosphatase, EC 3.1.3.11
   beta-D-fructose 1,6-bisphosphate + H2O -> beta-D-fructofuranose 6-phosphate + phosphate  (CCO-CYTOSOL)
   Genes: BP0868
   Note: BIOCYC: F16BDEPHOS-RXN

PWY0-1334, PWY0-1335, PWY-3781
1. NADH dehydrogenase (ubiquinone-8 ), EC 1.6.5.3
   NADH [CCO-IN] + a ubiquinone [CCO-CYTOSOL] + 5 H+ [CCO-IN] <-> NAD+ [CCO-IN] + an ubiquinol [CCO-CYTOSOL] + 4 H+ [CCO-OUT]
   Genes: (BP0842) or (BP0843) or (BP0844) or (BP0845) or (BP0846) or (BP0847) or (BP0848) or (BP0849) or (BP0850) or (BP0851) or (BP0852) or (BP0853) or (BP0854)
   Note: BIOCYC: NADH-DEHYDROG-A-RXN

peptidoglycan biosynthesis V (beta-lactam resistance)
1. RXN-11347, EC 2.7.8.13
   UDP-N-acetyl-alpha-D-muramoyl-L-alanyl-gamma-D-glutamyl-L-lysyl-D-alanine + di-trans,octa-cis-undecaprenyl phosphate <-> undecaprenyl-diphospho-N-acetylmuramoyl-L-alanyl-gamma-D-glutamyl-L-lysyl- D-alanine + UMP  (CCO-CYTOSOL)
   Genes: BP3026
   Note: BIOCYC: RXN-11347
2. RXN-11346, EC 2.4.1.227
   undecaprenyl-diphospho-N-acetylmuramoyl-L-alanyl-gamma-D-glutamyl-L-lysyl- D-alanine + UDP-N-acetyl-alpha-D-glucosamine <-> ditrans,octacis-undecaprenyldiphospho-N-acetyl-(N-acetylglucosaminyl)muramoyl-L-alanyl-gamma-D-glutamyl-L-lysyl-D-alanine + UDP + H+  (CCO-CYTOSOL)
   Genes: BP3023
   Note: BIOCYC: RXN-11346

peptidoglycan biosynthesis I (meso-diaminopimelate containing)
1. UDPMurAc(oyl-L-Ala-D-gamma-Glu-L-Lys-D-Ala-D-Ala):undecaprenyl-, EC 2.7.8.13
   UDP-N-acetyl-alpha-D-muramoyl-L-alanyl-gamma-D-glutamyl-meso-2,6-diaminopimeloyl-D-alanyl-D-alanine + di-trans,octa-cis-undecaprenyl phosphate -> undecaprenyldiphospho-N-acetylmuramoyl-L-alanyl-gamma-D-glutamyl-meso-2,6-diaminopimeloyl-D-alanyl-D-alanine + UMP  (CCO-CYTOSOL)
   Genes: BP3026
   Note: BIOCYC: PHOSNACMURPENTATRANS-RXN
2. UDP-N-acetyl-D-glucosamine:N-acetylmuramoyl-L-alanyl-D-glutamyl-meso-2,6-diaminopimelyl-D-alanyl-D-alanine-diphosphoundecaprenol 4-beta-N-acetylglucosaminlytransferase, EC 2.4.1.227
   undecaprenyldiphospho-N-acetylmuramoyl-L-alanyl-gamma-D-glutamyl-meso-2,6-diaminopimeloyl-D-alanyl-D-alanine + UDP-N-acetyl-alpha-D-glucosamine -> ditrans,octacis-undecaprenyldiphospho-[(N-acetyl-beta-D-glucosaminyl)-(1,4)-]-N-acetyl-alpha-D-muramoyl-L-alanyl-gamma-D-glutamyl-meso-2,6-diaminopimeloyl-D-alanyl-D-alanine + UDP + H+  (CCO-CYTOSOL)
   Genes: BP3023
   Note: BIOCYC: NACGLCTRANS-RXN

glucosinolate biosynthesis from phenylalanine
1. S-(phenylacetothiohydroximoyl)-L-cysteinephenylacetothiohydroximate-lyase (deaminating, EC 4.4.1.13
   (Z)-1-(L-cystein-S-yl)-N-hydroxy-2-phenylethan-1-imine + H2O -> (Z)-N-hydroxy-2-phenylacetimidothioate + ammonium + pyruvate + H+  (CCO-CYTOSOL)
   Genes: (BP0112) or (BP0815)
   Note: BIOCYC: RXN-8054

peptidoglycan biosynthesis III (mycobacteria)
1. RXN-11029, EC 2.4.1.227
   decaprenyl-diphospho-N-acetylmuramoyl-pentapeptide + UDP-N-acetyl-alpha-D-glucosamine <-> decaprenyl-pyrophosphoryl-(N-acetylglucosamine)-N-acetylmuramyl-(pentapeptide) + UDP + H+  (CCO-CYTOSOL)
   Genes: BP3023
   Note: BIOCYC: RXN-11029

glucosinolate biosynthesis from tryptophan
1. rxn12019, EC 4.4.1.13
   (E)-1-(L-cystein-S-yl)-N-hydroxy-2-(1H-indol-3-yl)ethan-1-imine + H2O -> (E)-2-(1H-indol-3-yl)-1-thioacetohydroximate + ammonium + pyruvate + H+  (CCO-CYTOSOL)
   Genes: (BP0112) or (BP0815)
   Note: BIOCYC: RXN-19586

glucosinolate biosynthesis from tetrahomomethionine
1. RXNQT-4321, EC 4.4.1.13
   (E)-1-(L-cystein-S-yl)-N-hydroxy-omega-(methylsulfanyl)heptan-1-imine + H2O -> (E)-N-hydroxy-7-(methylsulfanyl)heptimidothioate + ammonium + pyruvate  (CCO-CYTOSOL)
   Genes: (BP0112) or (BP0815)
   Note: BIOCYC: RXNQT-4321

felinine and 3-methyl-3-sulfanylbutan-1-ol biosynthesis
1. RXN-19546
   felinine -> 3-methyl-3-sulfanylbutan-1-ol + 2-aminoprop-2-enoate  (CCO-CYTOSOL)
   Genes: (BP0815) or (BP0112)
   Note: BIOCYC: RXN-19546

superpathway of purine nucleotides de novo biosynthesis II
1. RXN0-747, EC 1.17.4.1
   dADP + an oxidized NrdH glutaredoxin-like protein + H2O <-> ADP + a reduced NrdH glutaredoxin-like protein  (CCO-CYTOSOL)
   Genes: (BP2983) or (BP2984)
   Note: BIOCYC: RXN0-747
2. RXN0-748, EC 1.17.4.1
   dGDP + an oxidized NrdH glutaredoxin-like protein + H2O <-> GDP + a reduced NrdH glutaredoxin-like protein  (CCO-CYTOSOL)
   Genes: (BP2983) or (BP2984)
   Note: BIOCYC: RXN0-748

superpathway of pyrimidine deoxyribonucleotides de novo biosynthesis (E. coli)
1. RXN0-722, EC 1.17.4.1
   UDP + a reduced NrdH glutaredoxin-like protein -> dUDP + an oxidized NrdH glutaredoxin-like protein + H2O  (CCO-CYTOSOL)
   Genes: (BP2983) or (BP2984)
   Note: BIOCYC: RXN0-722
2. RIBONUCLEOSIDE-DIP-REDUCTII-RXN, EC 1.17.4.1
   dCDP + an oxidized NrdH glutaredoxin-like protein + H2O <-> CDP + a reduced NrdH glutaredoxin-like protein  (CCO-CYTOSOL)
   Genes: (BP2983) or (BP2984)
   Note: BIOCYC: RIBONUCLEOSIDE-DIP-REDUCTII-RXN

PWY-7227, PWY-7229
1. ADPREDUCT-RXN, EC 1.17.4.1
   a reduced thioredoxin + ADP -> dADP + an oxidized thioredoxin + H2O  (CCO-CYTOSOL)
   Genes: (BP2983) or (BP2984)
   Note: BIOCYC: ADPREDUCT-RXN
2. ATP:nucleoside-diphosphate phosphatransferase, EC 2.7.4.6
   dADP + ATP -> dATP + ADP  (CCO-CYTOSOL)
   Genes: BP2202
   Note: BIOCYC: DADPKIN-RXN

PWY-7226, PWY-7228
1. GDPREDUCT-RXN, EC 1.17.4.1
   a reduced thioredoxin + GDP -> dGDP + an oxidized thioredoxin + H2O  (CCO-CYTOSOL)
   Genes: (BP2983) or (BP2984)
   Note: BIOCYC: GDPREDUCT-RXN
2. ATP:nucleoside-diphosphate phosphatransferase, EC 2.7.4.6
   dGDP + ATP -> dGTP + ADP  (CCO-CYTOSOL)
   Genes: BP2202
   Note: BIOCYC: DGDPKIN-RXN

sophorosyloxydocosanoate deacetylation
1. 13-sophorosyloxydocosanoate 6',6''-diacetate-esterase, EC 3.1.1.6
   13-sophorosyloxydocosanoate 6',6''-diacetate + H2O -> 13-[O(2')-beta-D-glucopyranosyl-beta-D-glucopyranosyloxy]docosanoate O(6'')-acetate + acetate + H+  (CCO-CYTOSOL)
   Genes: BP0285
   Note: BIOCYC: DIGLUCODIACETYL-DOCOSANOATE-LYSIS-RXN
2. 13-[O(2')-beta-D-glucopyranosyl-beta-D-glucopyranosyloxy]docosanoate O(6'')-acetate-esterase, EC 3.1.1.6
   13-[O(2')-beta-D-glucopyranosyl-beta-D-glucopyranosyloxy]docosanoate O(6'')-acetate + H2O -> sophorosyloxydocosanoate + acetate + H+  (CCO-CYTOSOL)
   Genes: BP0285
   Note: BIOCYC: DIGLUCOACETYL-DOCOSANOATE-HYDROLYSIS-RXN

glucosinolate biosynthesis from hexahomomethionine
1. RXNQT-4323, EC 4.4.1.13
   (E)-1-(L-cystein-S-yl)-N-hydroxy-omega-(methylsulfanyl)nonan-1-imine + H2O -> (E)-N-hydroxy-9-(methylsulfanyl)nonimidothioate + ammonium + pyruvate  (CCO-CYTOSOL)
   Genes: (BP0112) or (BP0815)
   Note: BIOCYC: RXNQT-4323

aerobic respiration III (alternative oxidase pathway)
1. cyanide-insensitive oxidase, EC 1.10.3.11
   2 an ubiquinol [CCO-CYTOSOL] + oxygen [CCO-IN] -> 2 a ubiquinone [CCO-CYTOSOL] + 2 H2O [CCO-IN]
   Genes: (BP2932) or (BP2933) or (BP0259) or (BP0260)
   Note: BIOCYC: RXN-6883

PWY0-1334, PWY0-1353
1. cytochrome oxidase bd, EC 1.10.3.14
   2 an ubiquinol [CCO-CYTOSOL] + oxygen [CCO-IN] + 4 H+ [CCO-IN] -> 2 a ubiquinone [CCO-CYTOSOL] + 4 H+ [CCO-OUT] + 2 H2O [CCO-IN]
   Genes: (BP2728) or (BP2729) or (BP2730) or (BP2932) or (BP2933) or (BP0259) or (BP0260)
   Note: BIOCYC: RXN0-5266

glucosinolate biosynthesis from trihomomethionine
1. RXNQT-4320, EC 4.4.1.13
   (E)-1-(L-cystein-S-yl)-N-hydroxy-omega-(methylsulfanyl)hexan-1-imine + H2O -> (E)-N-hydroxy-6-(methylsulfanyl)heximidothioate + ammonium + pyruvate  (CCO-CYTOSOL)
   Genes: (BP0112) or (BP0815)
   Note: BIOCYC: RXNQT-4320

PWY-5188, TRNA-CHARGING-PWY
1. Glutamate--tRNA ligase, EC 6.1.1.17
   a tRNAglu + ATP + L-glutamate -> an L-glutamyl-[tRNAGlu] + AMP + diphosphate  (CCO-CYTOSOL)
   Genes: BP2978
   Note: BIOCYC: GLURS-RXN

GLYSYN-PWY, SER-GLYSYN-PWY, PWY-2161
1. 5,10-Methylenetetrahydrofolate:glycine hydroxymethyltransferase, EC 2.1.2.1
   a tetrahydrofolate + L-serine <-> a 5,10-methylenetetrahydrofolate + glycine + H2O  (CCO-CYTOSOL)
   Genes: BP2952
   Note: BIOCYC: GLYOHMETRANS-RXN

NAD/NADH phosphorylation and dephosphorylation
1. NADPH:NAD+ oxidoreductase (B-specific), EC 1.6.1.1, 1.6.1.2, 1.6.1.3
   NADPH + NAD+ -> NADP+ + NADH  (CCO-CYTOSOL)
   Genes: BP2897
   Note: BIOCYC: PYRNUTRANSHYDROGEN-RXN

tRNA-uridine 2-thiolation (bacteria)
1. tRNA (5-methylaminomethyl-2-thiouridylate)-methyltransferase, EC 2.1.1.61
   a 5-aminomethyl-2-thiouridine34 in tRNA + S-adenosyl-L-methionine -> a 5-methylaminomethyl-2-thiouridine34 in tRNA + S-adenosyl-L-homocysteine + H+  (CCO-CYTOSOL)
   Genes: BP2893
   Note: BIOCYC: RXN0-5144
2. RXN0-2023, EC 2.8.1.13
   a uridine34 in tRNA + a [TusE sulfur carrier protein]-S-sulfanylcysteine + a reduced electron acceptor + ATP -> a 2-thiouridine34 in tRNA + a [TusE sulfur carrier protein]-L-cysteine + an oxidized electron acceptor + AMP + H+ + diphosphate  (CCO-CYTOSOL)
   Genes: BP2893
   Note: BIOCYC: RXN0-2023

glucosinolate biosynthesis from homomethionine
1. RXN-8052, EC 4.4.1.13
   (E)-1-(L-cystein-S-yl)-N-hydroxy-omega-(methylsulfanyl)butan-1-imine + H2O -> (E)-N-hydroxy-4-(methylsulfanyl)butimidothioate + ammonium + pyruvate  (CCO-CYTOSOL)
   Genes: (BP0112) or (BP0815)
   Note: BIOCYC: RXN-8052

glucosinolate biosynthesis from pentahomomethionine
1. RXNQT-4322, EC 4.4.1.13
   (E)-1-(L-cystein-S-yl)-N-hydroxy-omega-(methylsulfanyl)octan-1-imine + H2O -> (E)-N-hydroxy-8-(methylsulfanyl)octimidothioate + ammonium + pyruvate  (CCO-CYTOSOL)
   Genes: (BP0112) or (BP0815)
   Note: BIOCYC: RXNQT-4322

L-phenylalanine biosynthesis III (cytosolic, plants)
1. Aminotransferase, EC 2.6.1.57
   L-tyrosine + keto-phenylpyruvate <-> 4-hydroxyphenylpyruvate + L-phenylalanine  (CCO-CYTOSOL)
   Genes: (BP1795) or (BP2858)
   Note: BIOCYC: RXN-15200

Cysteine and methionine metabolism
1. 2-keto-4-methylthiobutyrate transamination, EC 2.6.1.57
   L-methionine + 2-oxoglutarate <-> 4-(methylsulfanyl)-2-oxobutanoate + L-glutamate  (CCO-CYTOSOL)
   Genes: (BP1795) or (BP2858)
   Note: BIOCYC: RXN-14147

PWY-5886, TYRSYN, COMPLETE-ARO-PWY
1. L-Tyrosine:2-oxoglutarate aminotransferase, EC 2.6.1.5, 2.6.1.57
   L-tyrosine + 2-oxoglutarate <-> 4-hydroxyphenylpyruvate + L-glutamate  (CCO-CYTOSOL)
   Genes: (BP2858) or (BP1795)
   Note: BIOCYC: TYROSINE-AMINOTRANSFERASE-RXN

glucosinolate biosynthesis from dihomomethionine
1. RXNQT-4319, EC 4.4.1.13
   (E)-1-(L-cystein-S-yl)-N-hydroxy-omega-(methylsulfanyl)pentan-1-imine + H2O -> (E)-N-hydroxy-5-(methylsulfanyl)pentimidothioate + ammonium + pyruvate  (CCO-CYTOSOL)
   Genes: (BP0112) or (BP0815)
   Note: BIOCYC: RXNQT-4319

glucosinolate biosynthesis from tyrosine
1. S-(hydroxyphenylacetothiohydroximoyl)-L-cysteinephenylacetothiohydroximate-lyase (deaminating, EC 4.4.1.13
   (E)-1-(L-cystein-S-yl)-N-hydroxy-2-(4-hydroxyphenyl)ethan-1-imine + H2O -> (Z)-N-hydroxy-2-(4-hydroxyphenyl)acetimidothioate + ammonium + pyruvate + H+  (CCO-CYTOSOL)
   Genes: (BP0112) or (BP0815)
   Note: BIOCYC: RXN-19596

PWY0-1275, PWY0-501
1. LS, EC 2.8.1.8
   an [Fe-S] cluster scaffold protein carrying a [4Fe-4S]+2 cluster + a [lipoyl-carrier protein] N6-octanoyl-L-lysine + 6 a reduced ferredoxin [iron-sulfur] cluster + 2 S-adenosyl-L-methionine + 6 H+ -> a [lipoyl-carrier protein] N6-dihydrolipoyl-L-lysine + an [Fe-S] cluster scaffold protein + 2 sulfide(2-) + 2 5'-deoxyadenosine + 4 Fe2+ + 2 L-methionine + 6 an oxidized ferredoxin [iron-sulfur] cluster  (CCO-CYTOSOL)
   Genes: BP0106
   Note: BIOCYC: RXN0-949

S-(6-hydroxy-4-methylhexan-4-yl)-L-cysteinylglycine degradation
1. RXN-19544, EC 4.4.1.13
   S-(6-hydroxy-4-methylhexan-4-yl)-L-cysteine + H2O -> 3-methyl-3-sulfanylhexan-1-ol + ammonium + pyruvate  (CCO-CYTOSOL)
   Genes: (BP0815) or (BP0112)
   Note: BIOCYC: RXN-19544

lipoate biosynthesis and incorporation III (Bacillus)
1. octanoyl:GcvH transferase, EC 2.3.1.181
   an octanoyl-[acp] + [glycine cleavage system lipoyl-carrier protein]-L-lysine <-> a [glycine-cleavage complex H protein] N6-octanoyl-L-lysine + a soluble [acyl-carrier protein] + H+  (CCO-CYTOSOL)
   Genes: BP0105
   Note: BIOCYC: RXN-13037

lipoate biosynthesis and incorporation I
1. LipB, EC 2.3.1.181
   an octanoyl-[acp] + a [lipoyl-carrier protein]-L-lysine -> a [lipoyl-carrier protein] N6-octanoyl-L-lysine + a soluble [acyl-carrier protein] + H+  (CCO-CYTOSOL)
   Genes: BP0105
   Note: BIOCYC: RXN0-947

L-methionine biosynthesis I
1. RXN-15131
   L-cystathionine -> L-homocysteine + 2-aminoprop-2-enoate  (CCO-CYTOSOL)
   Genes: (BP0112) or (BP0815)
   Note: BIOCYC: RXN-15131

superpathway of L-cysteine biosynthesis (fungi)
1. Beta-cystathionase, EC 4.4.1.13
   L-cystathionine + H2O -> L-homocysteine + ammonium + pyruvate  (CCO-CYTOSOL)
   Genes: (BP0112) or (BP0815)
   Note: BIOCYC: CYSTATHIONINE-BETA-LYASE-RXN

Kdo transfer to lipid IVA II
1. 3-deoxy-D-manno-octulosonic acid transferase, EC 2.4.99.12
   CMP-3-deoxy-beta-D-manno-octulosonate + lipid IVA -> alpha-Kdo-(2->6)-lipid IVA + CMP + H+  (CCO-CYTOSOL)
   Genes: BP0095
   Note: BIOCYC: KDOTRANS-RXN
2. 3-deoxy-D-manno-octulosonic acid kinase, EC 2.7.1.166
   alpha-Kdo-(2->6)-lipid IVA + ATP -> 4-O-phospho-alpha-Kdo-(2->6)-lipid IVA + ADP + H+  (CCO-CYTOSOL)
   Genes: BP2349
   Note: BIOCYC: RXN-11328

oleate biosynthesis I (plants)
1. acyl coa transferase (c18:1(c9)), EC 6.2.1.3
   oleate + CoA + ATP -> oleoyl-CoA + AMP + diphosphate  (CCO-CYTOSOL)
   Genes: (BP2811) or (BP1099) or (BP3246)
   Note: BIOCYC: RXN-9644

polyhydroxybutanoate biosynthesis
1. (S)-3-Hydroxybutanoyl-CoA:NADP+ oxidoreductase, EC 1.1.1.36
   acetoacetyl-CoA + NADPH + H+ -> NADP+ + (3R)-3-hydroxybutanoyl-CoA  (CCO-CYTOSOL)
   Genes: (BP0772) or (BP1150)
   Note: BIOCYC: RXN-5901

icosapentaenoate biosynthesis II (6-desaturase, mammals)
1. LINOLENOYL-RXN, EC 6.2.1.3
   alpha-linolenate + CoA + ATP -> alpha-linolenoyl-CoA + AMP + diphosphate  (CCO-CYTOSOL)
   Genes: (BP3246) or (BP1099) or (BP2811)
   Note: BIOCYC: LINOLENOYL-RXN

4-oxopentanoate degradation
1. RXN-12560, EC 1.1.1.36
   (3R)-3-hydroxypentanoyl-CoA + NADP+ -> 3-oxopentanoyl-CoA + NADPH + H+  (CCO-CYTOSOL)
   Genes: (BP0772) or (BP1150)
   Note: BIOCYC: RXN-12560
2. RXN-12561, EC 2.3.1.9
   3-oxopentanoyl-CoA + CoA -> propanoyl-CoA + acetyl-CoA  (CCO-CYTOSOL)
   Genes: (BP0332) or (BP0447) or (BP2759)
   Note: BIOCYC: RXN-12561

gamma-linolenate biosynthesis II (animals)
1. RXN-9673, EC 6.2.1.3
   linoleate + CoA + ATP -> linoleoyl-CoA + AMP + diphosphate  (CCO-CYTOSOL)
   Genes: (BP3246) or (BP1099) or (BP2811)
   Note: BIOCYC: RXN-9673

PROSYN-PWY, PWY-3341, ARGININE-SYN4-PWY, CITRULBIO-PWY
1. ATP:L-glutamate 5-phosphotransferase, EC 2.7.2.11
   ATP + L-glutamate -> gamma-L-glutamyl 5-phosphate + ADP  (CCO-CYTOSOL)
   Genes: BP0746
   Note: BIOCYC: GLUTKIN-RXN
2. L-Glutamate-5-semialdehyde:NADP+ 5-oxidoreductase (phosphorylationg), EC 1.2.1.41
   gamma-L-glutamyl 5-phosphate + NADPH + H+ -> L-glutamate-5-semialdehyde + NADP+ + phosphate  (CCO-CYTOSOL)
   Genes: BP2041
   Note: BIOCYC: GLUTSEMIALDEHYDROG-RXN

octane oxidation
1. aldehyde dehydrogenase (octanal, NAD), EC 1.2.1.3
   1-octanal + H2O + NAD+ -> octanoate + NADH + 2 H+  (CCO-CYTOSOL)
   Genes: (BP2157) or (BP0360)
   Note: BIOCYC: R222-RXN
2. fatty-acid--CoA ligase (octanoate), peroxisomal, EC 6.2.1.3
   octanoate + CoA + ATP -> octanoyl-CoA + AMP + diphosphate  (CCO-CYTOSOL)
   Genes: (BP2811) or (BP1099) or (BP3246)
   Note: BIOCYC: R223-RXN

pyruvate fermentation to butanol I
1. rxn02527, EC 1.1.1.-
   butan-1-ol + NAD+ <-> butan-1-al + NADH + H+  (CCO-CYTOSOL)
   Genes: BP3751
   Note: BIOCYC: RXN-161

fatty acid alpha-oxidation II
1. 3-methyl-branched fatty acyl-CoA ligase, EC 6.2.1.3
   a 3-methyl-branched 2,3,4-saturated fatty acid + CoA + ATP -> a 3-methyl-branched 2,3,4-saturated fatty acyl-CoA + AMP + diphosphate  (CCO-CYTOSOL)
   Genes: (BP2811) or (BP1099) or (BP3246)
   Note: BIOCYC: RXN66-469
2. RXN66-472, EC 1.2.1.3
   a 2-methyl branched 2,3,4-saturated fatty aldehyde + H2O + NAD+ -> a 2-methyl branched 2,3,4-saturated fatty acid + NADH + 2 H+  (CCO-CYTOSOL)
   Genes: (BP2157) or (BP0360)
   Note: BIOCYC: RXN66-472

phosphinothricin tripeptide biosynthesis
1. 1-carboxyvinyl carboxyphosphonate phosphorylmutase, EC 2.7.8.23
   1-carboxyvinyl carboxyphosphonate <-> carboxyphosphinopyruvate  (CCO-CYTOSOL)
   Genes: BP0718
   Note: BIOCYC: RXN-10827
2. carboxyphosphonopyruvate carboxy-lyase, EC 2.7.8.23
   carboxyphosphinopyruvate + H+ <-> 3-(hydroxyphosphinoyl)pyruvate + CO2  (CCO-CYTOSOL)
   Genes: BP0718
   Note: BIOCYC: RXN-10828

sucrose degradation I (sucrose phosphotransferase)
1. protein-Npi-phosphohistidine-sucrose phosphotransferase, EC 2.7.1.211
   an [HPr protein]-Npi-phospho-L-histidine [CCO-IN] + sucrose [CCO-OUT] -> an [HPr]-L-histidine [CCO-IN] + sucrose 6G-phosphate [CCO-IN]
   Note: BIOCYC: SUCROSEPHOSPHO-RXN

heme a biosynthesis
1. rxn05120, EC 2.5.1.141
   ferroheme b + (2E,6E)-farnesyl diphosphate + H2O -> ferroheme o + diphosphate  (CCO-CYTOSOL)
   Genes: BP3735
   Note: BIOCYC: HEMEOSYN-RXN

S-adenosyl-L-methionine salvage I
1. S-Adenosyl-L-homocysteine homocysteinylribohydrolase, EC 3.2.2.9
   S-adenosyl-L-homocysteine + H2O -> S-ribosyl-L-homocysteine + adenine  (CCO-CYTOSOL)
   Note: BIOCYC: ADENOSYLHOMOCYSTEINE-NUCLEOSIDASE-RXN
2. S-(5-deoxy-D-ribos-5-yl)-L-homocysteine homocysteine-lyase, EC 4.4.1.21
   S-ribosyl-L-homocysteine -> autoinducer 2 + L-homocysteine  (CCO-CYTOSOL)
   Note: BIOCYC: RIBOSYLHOMOCYSTEINASE-RXN

PWY-5041, PWY-6151
1. RXN-7605, EC 2.1.1.-
   a demethylated methyl donor + S-adenosyl-L-methionine -> a methylated methyl donor + S-adenosyl-L-homocysteine + H+  (CCO-CYTOSOL)
   Note: BIOCYC: RXN-7605
2. 5-methyltetrahydropteroyltri-L-glutamate:L-homocysteine S-methyltransferase, EC 2.1.1.14
   5-methyltetrahydropteroyl tri-L-glutamate + L-homocysteine -> tetrahydropteroyl tri-L-glutamate + L-methionine  (CCO-CYTOSOL)
   Genes: (BP2543) or (BP3594)
   Note: BIOCYC: HOMOCYSMET-RXN

pyridine nucleotide cycling (plants)
1. NAD+ phosphohydrolase, EC 3.6.1.22
   H2O + NAD+ -> beta-nicotinamide D-ribonucleotide + AMP + 2 H+  (CCO-CYTOSOL)
   Genes: BP3711
   Note: BIOCYC: NADPYROPHOSPHAT-RXN
2. Nicotinamide ribonucleotide phosphohydrolase, EC 3.1.3.5
   beta-nicotinamide D-ribonucleotide + H2O -> 1-(beta-D ribofuranosyl)nicotinamide + phosphate  (CCO-CYTOSOL)
   Genes: (BP1719) or (BP0294)
   Note: BIOCYC: RXN-5841

trehalose biosynthesis V
1. 5.4.99.15-RXN
   a maltodextrin -> a maltooligosyl-trehalose  (CCO-CYTOSOL)
   Note: BIOCYC: 5.4.99.15-RXN

HOMOSERSYN-PWY, THRESYN-PWY, PWY-3001
1. HOMOSERDEHYDROG-RXN-HOMO-SER/NADP//L-ASPARTATE-SEMIALDEHYDE/NADPH/PROTON.53., EC 1.1.1.3
   L-aspartate-semialdehyde + NADPH + H+ -> L-homoserine + NADP+  (CCO-CYTOSOL)
   Genes: BP2784
   Note: BIOCYC: HOMOSERDEHYDROG-RXN
2. HOMOSERDEHYDROG-RXN-HOMO-SER/NAD//L-ASPARTATE-SEMIALDEHYDE/NADH/PROTON.51., EC 1.1.1.3
   L-aspartate-semialdehyde + NADH + H+ -> L-homoserine + NAD+  (CCO-CYTOSOL)
   Genes: BP2784
   Note: BIOCYC: HOMOSERDEHYDROG-RXN

cis-vaccenate biosynthesis
1. 3-oxo-cis-vaccenoyl-[acyl-carrier protein] reductase, EC 1.1.1.100
   an (11Z)-3-oxooctadec-11-enoyl-[acp] + NADPH + H+ -> a (3R,11Z)-3-hydroxyoctadec-11-enoyl-[acp] + NADP+  (CCO-CYTOSOL)
   Genes: (BP3246) or (BP2554) or (BP2441) or (BP1785) or (BP1672) or (BP1150) or (BP1128) or (BP0624) or (BP0466) or (BP0859) or (BP2094)
   Note: BIOCYC: RXN-9556
2. 3-hydroxy-cis-vaccenoyl-[acyl-carrier protein] dehydratase, EC 4.2.1.59
   a (3R,11Z)-3-hydroxyoctadec-11-enoyl-[acp] <-> a (2E,11Z)-octadeca-2,11-dienoyl-[acp] + H2O  (CCO-CYTOSOL)
   Genes: (BP3246) or (BP0624)
   Note: BIOCYC: RXN-9557

petroselinate biosynthesis
1. 3-oxo-petroslinoyl-[acyl-carrier protein] reductase, EC 1.1.1.100
   a (6Z)-3-oxooctadec-6-enoyl-[acp] + NADPH + H+ -> a (3R,6Z)-3-hydroxyoctadec-6-enoyl-[acp] + NADP+  (CCO-CYTOSOL)
   Genes: (BP3246) or (BP2554) or (BP2441) or (BP1785) or (BP1672) or (BP1150) or (BP1128) or (BP0624) or (BP0466) or (BP0859) or (BP2094)
   Note: BIOCYC: RXN-9552
2. 3-hydroxypetroselinoyl-[acyl-carrier protein] dehydratase, EC 4.2.1.-
   a (3R,6Z)-3-hydroxyoctadec-6-enoyl-[acp] <-> a (2E,6Z)-octadecadienoyl-[acp] + H2O  (CCO-CYTOSOL)
   Genes: (BP3246) or (BP0624)
   Note: BIOCYC: RXN-9553

superpathway of (Kdo)2-lipid A biosynthesis
1. CTP:3-deoxy-D-manno-octulosonate cytidylyltransferase, EC 2.7.7.38
   3-deoxy-alpha-D-manno-2-octulosonate + CTP <-> CMP-3-deoxy-beta-D-manno-octulosonate + diphosphate  (CCO-CYTOSOL)
   Genes: BP2768
   Note: BIOCYC: CPM-KDOSYNTH-RXN
2. 2-Dehydro-3-deoxy-D-octonate-8-phosphate, EC 2.5.1.55
   D-arabinofuranose 5-phosphate + phosphoenolpyruvate + H2O <-> 3-deoxy-D-manno-octulosonate 8-phosphate + phosphate  (CCO-CYTOSOL)
   Genes: BP2388
   Note: BIOCYC: KDO-8PSYNTH-RXN

thiazole biosynthesis II (aerobic bacteria)
1. thiazole synthase, EC 2.8.1.10
   2-iminoacetate + a thiocarboxy-[ThiS-Protein] + 1-deoxy-D-xylulose 5-phosphate <-> 2-[(2R,5Z)-2-carboxy-4-methylthiazol-5(2H)-ylidene]ethyl phosphate + a ThiS sulfur-carrier protein + 2 H2O  (CCO-CYTOSOL)
   Genes: BP3597
   Note: BIOCYC: THIAZOLSYN2-RXN

superpathway of NAD biosynthesis in eukaryotes
1. Nicotinate D-ribonucleotide:pyrophosphate phosphoribosyltransferase, EC 6.3.4.21
   nicotinate + 5-phospho-alpha-D-ribose 1-diphosphate + H2O + ATP -> ADP + phosphate + beta-nicotinate D-ribonucleotide + diphosphate  (CCO-CYTOSOL)
   Genes: BP3583
   Note: BIOCYC: NICOTINATEPRIBOSYLTRANS-RXN

DETOX1-PWY, DETOX1-PWY-1
1. Superoxide:superoxide oxidoreductase, EC 1.15.1.1
   2 superoxide + 2 H+ -> hydrogen peroxide + oxygen  (CCO-CYTOSOL)
   Genes: (BP0193) or (BP2067) or (BP2761)
   Note: BIOCYC: SUPEROX-DISMUT-RXN
2. hydrogen-peroxide:hydrogen-peroxide oxidoreductase, EC 1.11.1.6, 1.11.1.21
   2 hydrogen peroxide -> oxygen + 2 H2O  (CCO-CYTOSOL)
   Genes: BP3852
   Note: BIOCYC: CATAL-RXN

PROUT-PWY, CITRULBIO-PWY
1. RXN-14903, EC 1.5.5.2
   an electron-transfer quinone [CCO-CYTOSOL] + L-proline [CCO-IN] -> an electron-transfer quinol [CCO-CYTOSOL] + (S)-1-pyrroline-5-carboxylate [CCO-IN] + H+ [CCO-IN]
   Genes: BP2749
   Note: BIOCYC: RXN-14903

proline to cytochrome bo oxidase electron transfer
1. RXN0-7008, EC 1.5.5.2
   L-proline [CCO-IN] + a ubiquinone [CCO-CYTOSOL] -> (S)-1-pyrroline-5-carboxylate [CCO-IN] + an ubiquinol [CCO-CYTOSOL] + H+ [CCO-IN]
   Genes: BP2749
   Note: BIOCYC: RXN0-7008

D-glucosaminate degradation
1. RXN-14729, EC 2.7.1.203
   2-amino-2-deoxy-D-gluconate [CCO-OUT] + an [HPr protein]-Npi-phospho-L-histidine [CCO-IN] <-> 2-amino-2-deoxy-D-gluconate 6-phosphate [CCO-IN] + an [HPr]-L-histidine [CCO-IN]
   Note: BIOCYC: RXN-14729

aspartate superpathway
1. Deamino-NAD+:ammonia ligase (AMP-forming), EC 6.3.1.5
   nicotinate adenine dinucleotide + ammonium + ATP -> NAD+ + AMP + H+ + diphosphate  (CCO-CYTOSOL)
   Genes: BP2700
   Note: BIOCYC: NAD-SYNTH-NH3-RXN

taurine degradation IV
1. Taurine, 2-oxoglutarate:O2 oxidoreductase (sulfite-forming), EC 1.14.11.17
   taurine + oxygen + 2-oxoglutarate -> 2-aminoacetaldehyde + succinate + sulfite + CO2 + H+  (CCO-CYTOSOL)
   Genes: BP3455
   Note: BIOCYC: RXN0-299

cyanate degradation
1. Carbonic acid hydro-lyase, EC 4.2.1.1
   hydrogencarbonate + H+ <-> CO2 + H2O  (CCO-CYTOSOL)
   Genes: BP3425
   Note: BIOCYC: RXN0-5224

galactitol degradation
1. TRANS-RXN-161, EC 2.7.1.200
   galactitol [CCO-OUT] + an [HPr protein]-Npi-phospho-L-histidine [CCO-IN] -> galactitol 1-phosphate [CCO-IN] + an [HPr]-L-histidine [CCO-IN]
   Note: BIOCYC: TRANS-RXN-161

Nitrogen metabolism
1. Carbonic acid hydro-lyase, EC 4.2.1.1
   carbonic acid <-> CO2 + H2O  (CCO-CYTOSOL)
   Genes: BP3425
   Note: BIOCYC: CARBODEHYDRAT-RXN

gondoate biosynthesis (anaerobic)
1. RXN-16629, EC 2.3.1.41, 2.3.1.179
   an oleoyl-[acp] + a malonyl-[acp] + H+ -> an (11Z)-3-oxo-icos-11-enoyl-[acp] + a soluble [acyl-carrier protein] + CO2  (CCO-CYTOSOL)
   Genes: (BP2439) or (BP2443)
   Note: BIOCYC: RXN-16629
2. RXN-16630, EC 1.1.1.100
   an (11Z)-3-oxo-icos-11-enoyl-[acp] + NADPH + H+ -> a (3R,11Z)-3-hydroxy-icos-11-enoyl-[acp] + NADP+  (CCO-CYTOSOL)
   Genes: (BP2094) or (BP0466) or (BP1128) or (BP1150) or (BP1672) or (BP1785) or (BP2441) or (BP2554)
   Note: BIOCYC: RXN-16630

superpathway of unsaturated fatty acids biosynthesis (E. coli)
1. RXN0-2141, EC 2.3.1.41, 2.3.1.179
   a (3Z)-dec-3-enoyl-[acp] + a malonyl-[acp] + H+ <-> a (5Z)-3-oxododec-5-enoyl-[acp] + a soluble [acyl-carrier protein] + CO2  (CCO-CYTOSOL)
   Genes: (BP2439) or (BP2443)
   Note: BIOCYC: RXN0-2141
2. RXN0-2142, EC 1.1.1.100
   a (5Z)-3-oxododec-5-enoyl-[acp] + NADPH + H+ -> a (3R,5Z)-3-hydroxydodec-5-enoyl-[acp] + NADP+  (CCO-CYTOSOL)
   Genes: (BP2094) or (BP0466) or (BP1128) or (BP1150) or (BP1672) or (BP1785) or (BP2441) or (BP2554)
   Note: BIOCYC: RXN0-2142

L-ascorbate degradation I (bacterial, anaerobic)
1. L-ascorbate transport via PEP:Pyr PTS, EC 2.7.1.194
   L-ascorbate [CCO-OUT] + an [HPr protein]-Npi-phospho-L-histidine [CCO-IN] <-> L-ascorbate 6-phosphate [CCO-IN] + an [HPr]-L-histidine [CCO-IN]
   Note: BIOCYC: RXN0-2461

stearate biosynthesis I (animals and fungi)
1. fatty-acid-CoA thioesterase (octadecanoate), EC 3.1.2.2
   stearoyl-CoA + H2O -> stearate + CoA + H+  (CCO-CYTOSOL)
   Genes: (BP1733) or (BP2807)
   Note: BIOCYC: RXN-9624
2. 3-oxo-stearoyl-CoA-reductase, EC 1.1.1.-
   (3R)-3-hydroxyoctadecanoyl-CoA + NADP+ <-> 3-oxooctadecanoyl-CoA + NADPH + H+  (CCO-CYTOSOL)
   Genes: (BP0772) or (BP1150)
   Note: BIOCYC: RXN-9544

bacterial bioluminescence
1. FMNH2:NAD+ oxidoreductase, EC 1.5.1.42
   FMNH2 + NAD+ <-> FMN + NADH + 2 H+  (CCO-CYTOSOL)
   Genes: BP1680
   Note: BIOCYC: RXN-9510

(aminomethyl)phosphonate degradation
1. Pyrophosphate phosphohydrolase, EC 3.6.1.1
   H2O + diphosphate -> 2 phosphate + H+  (CCO-CYTOSOL)
   Genes: BP2533
   Note: BIOCYC: INORGPYROPHOSPHAT-RXN

PWY-5535, PWY-7401
1. Acetate:CoA ligase (ADP-forming), EC 6.2.1.13
   acetate + CoA + ATP <-> ADP + phosphate + acetyl-CoA  (CCO-CYTOSOL)
   Genes: BP0661
   Note: BIOCYC: ACETATE--COA-LIGASE-ADP-FORMING-RXN

Propanoate metabolism
1. Propanoate:CoA ligase (ADP-forming), EC 6.2.1.13
   propanoate + CoA + ATP <-> propanoyl-CoA + ADP + phosphate  (CCO-CYTOSOL)
   Genes: BP0661
   Note: BIOCYC: PROPANOATECOA-LIGASE-RXN

creatinine degradation I
1. Sarcosine:oxygen oxidoreductase (demethylating), EC 1.5.3.1
   sarcosine + oxygen + H2O -> formaldehyde + hydrogen peroxide + glycine  (CCO-CYTOSOL)
   Genes: (BP2515) or (BP2516) or (BP2517) or (BP2518)
   Note: BIOCYC: SARCOX-RXN

L-alanine degradation II (to D-lactate)
1. (R)-Lactate:NAD+ oxidoreductase, EC 1.1.1.28
   pyruvate + NADH + H+ -> (R)-lactate + NAD+  (CCO-CYTOSOL)
   Genes: BP0651
   Note: BIOCYC: DLACTDEHYDROGNAD-RXN

NADPHOS-DEPHOS-PWY-1, NADPHOS-DEPHOS-PWY
1. ATP:NAD+ 2'-phosphotransferase, EC 2.7.1.23
   NAD+ + ATP -> NADP+ + ADP + H+  (CCO-CYTOSOL)
   Genes: BP2505
   Note: BIOCYC: NAD-KIN-RXN
2. TRANS-RXN0-277.cp, EC 1.6.1.5
   NADP+ [CCO-IN] + NADH [CCO-IN] + H+ [CCO-OUT] -> NADPH [CCO-IN] + NAD+ [CCO-IN] + H+ [CCO-IN]
   Note: BIOCYC: TRANS-RXN0-277

phospholipases
1. Phospholipase D, EC 3.1.4.4
   a phosphatidylcholine + H2O -> choline + a 1,2-diacyl-sn-glycerol 3-phosphate + H+  (CCO-CYTOSOL)
   Genes: BP3092
   Note: BIOCYC: PHOSCHOL-RXN

(Kdo)2-lipid A biosynthesis I
1. Endotoxin Synthesis (lauroyl transferase), EC 2.3.1.241
   alpha-Kdo-(2->4)-alpha-Kdo-(2->6)-lipid IVA + a dodecanoyl-[acp] <-> alpha-Kdo-(2->4)-alpha-Kdo-(2->6)-(lauroyl)-lipid IVA + a soluble [acyl-carrier protein]  (CCO-CYTOSOL)
   Genes: BP3072
   Note: BIOCYC: LAUROYLACYLTRAN-RXN

lipoprotein posttranslational modification
1. RXN0-20, EC 2.5.1.-
   a [prolipoprotein]-L-cysteine + an L-1-phosphatidyl-sn-glycerol -> a [prolipoprotein]-S-diacylglyceryl-L-cysteine + sn-glycerol 1-phosphate + H+  (CCO-CYTOSOL)
   Genes: BP3044
   Note: BIOCYC: RXN0-20

thioredoxin pathway
1. NADP-thioredoxin reductase, EC 1.8.1.9
   an oxidized thioredoxin + NADPH + H+ -> a reduced thioredoxin + NADP+  (CCO-CYTOSOL)
   Genes: BP2474
   Note: BIOCYC: THIOREDOXIN-REDUCT-NADPH-RXN

L-selenocysteine biosynthesis II (archaea and eukaryotes)
1. RXN0-2161, EC 6.1.1.11
   a tRNAsec + L-serine + ATP -> an L-seryl-[tRNAsec] + AMP + diphosphate  (CCO-CYTOSOL)
   Genes: BP2470
   Note: BIOCYC: RXN0-2161

echinomycin and triostin A biosynthesis
1. RXN-17155, EC 2.3.1.-
   quinoxaline-2-carboxyl adenylate + an aryl-carrier protein -> a quinoxaline-2-carboxyl-[aryl-carrier protein] + AMP + H+  (CCO-CYTOSOL)
   Genes: (BP2440) or (BP2991)
   Note: BIOCYC: RXN-17155